# Triacylglycerol Degradation TG(20:1(13Z)/16:0/18:1(11Z)) (SMP0013765, PW014629)

Organism: Arabidopsis thaliana
Category: Metabolite Pathway / Metabolic

## Steps
1. Water + TG(20:1(13Z)/16:0/18:1(11Z)) => Hydrogen Ion + cis-Vaccenic acid + DG(20:1(13Z)/16:0/0:0); enzyme: triacylglycerol lipase (SDP1); EC 3.1.1.3
2. Water + DG(20:1(13Z)/16:0/0:0) => Hydrogen Ion + Paullinic acid + MG(0:0/16:0/0:0); enzyme: diglyceride lipase (?); EC 3.1.1.34/3.1.1.79
3. MG(0:0/16:0/0:0) => MG(16:0/0:0/0:0); spontaneous
4. Water + MG(16:0/0:0/0:0) => Glycerol + Palmitic acid + Hydrogen Ion; enzyme: acylhydrolase (DSEL); EC 3.1.1.23
5. Glycerol + Adenosine triphosphate <=> Adenosine diphosphate + Hydrogen Ion + Glycerol 3-phosphate; enzyme: glycerol kinase (NHO1); EC 2.7.1.30
6. Transport: Glycerol 3-phosphate [Cytosol] => Glycerol 3-phosphate [Mitochondrial Inner Membrane]; transporter: glycerol 3-phosphate transporter (?)
7. Glycerol 3-phosphate + an electron-transfer quinone => Glycerone phosphate + electron-transfer quinol; enzyme: glycerol-3-phosphate dehydrogenase (SDP6); EC 1.1.5.3

## Linked pathways
diacylglycerol and triacylglycerol biosynthesis via TG(20:1(13Z)/16:0/18:1(11Z))

## Proteins
glycerol kinase (NHO1, Q9M8L4); acylhydrolase (DSEL, O49523); glycerol 3-phosphate transporter (?, Z0Z000); glycerol-3-phosphate dehydrogenase (SDP6, Q9SS48); diglyceride lipase (?, Z0Z000); triacylglycerol lipase (SDP1, Q9LZA6)

## Metabolites
Adenosine diphosphate; Adenosine triphosphate; DG(20:1(13Z)/16:0/0:0); Glycerol; Glycerol 3-phosphate; Glycerone phosphate; Hydrogen Ion; MG(0:0/16:0/0:0); MG(16:0/0:0/0:0); Palmitic acid; Paullinic acid; TG(20:1(13Z)/16:0/18:1(11Z)); Water; an electron-transfer quinone; cis-Vaccenic acid; electron-transfer quinol

## Summary
In higher plants, the primary seed storage reserve is triacylglycerol rather than carbohydrates. Thus, triacylglycerol degradation is an important pathway from which plants obtain energy for growth. First, triacylglycerol lipase, an enzyme localized to the oil body (storage vacuole) membrane, catalyzes the conversion of a triglyceride into a 1,2-diglyceride. Second, the predicted enzyme diglyceride lipase (coloured orange in the image) is theorized to catalyze the conversion of a 1,2-diglyceride iinto a 2-acylglycerol. Third, a 2-acylglycerol is spontaneously converted into a 1-monoglyceride. Fourth, acylhydrolase catalyzes the conversion of a 1-monoglyceride into glycerol. Fifth, glycerol kinase catalyzes the conversion of glycerol into glycerol 3-phosphate. Sixth, glycerol-3-phosphate dehydrogenase (coloured dark green in the image), localized to the mitochondrial inner membrane, catalyzes the conversion of glycerol 3-phosphate into glycerone phosphate.

## References
PMID 22303259, PMID 21477884, PMID 14756771, PMID 12586344, PMID 11130712, PMID 27862469, PMID 11130713